One subsystem of Path2Models BMID000000140246, a genome-scale metabolic model of Rhodopseudomonas palustris (strain BisA53): 3 reactions and 2 genes.
The model assigns no subsystems; reactions are grouped by the KEGG pathway of their KEGG reaction, so a group may be only a fragment of its pathway. Arrows are two-way because the pipeline did not curate directions.

1. L-Valine:2-oxoglutarate aminotransferase, EC 2.6.1.42, 2.6.1.6
   3-methyl-2-oxobutanoate + L-glutamate <-> L-valine zwitterion + 2-oxoglutarate  (intracellular)
   Genes: RPE_1423 or MetaCyc_GHR9_1440_MONOMER

2. L-Isoleucine:2-oxoglutarate aminotransferase, EC 2.6.1.42, 2.6.1.67
   2-oxoglutarate + L-isoleucine zwitterion <-> (S)-3-methyl-2-oxovalerate + L-glutamate  (intracellular)
   Genes: RPE_1423 or MetaCyc_GHR9_1440_MONOMER

3. L-Leucine:2-oxoglutarate aminotransferase, EC 2.6.1.42, 2.6.1.6, 2.6.1.67
   4-methyl-2-oxopentanoate + L-glutamate <-> L-leucine zwitterion + 2-oxoglutarate  (intracellular)
   Genes: RPE_1423 or MetaCyc_GHR9_1440_MONOMER

Genes: RPE_1423, MetaCyc_GHR9_1440_MONOMER

Subsystem: Glucosinolate biosynthesis